GCA_002925905.1 (dienerlab/2026_strain_course): streptorubin B biosynthesis
Organism: an organism or community that the file does not name
77 reactions and 10 genes.

- H+ + NADH + (2E)-Dodecenoyl-[acp] => NAD + Dodecanoyl-ACP in the cytosol. Dodecanoyl-[acyl-carrier protein]:malonyl-CoA C-acyltransferase(decarboxylating, oxoacyl- and enoyl-reducing) (EC 1.3.1.9), encoded by PRDB01000002_1_336 or PRDB01000021_1_31.
- H+ + Dodecanoyl-ACP + Malonyl-acyl-carrierprotein- => CO2 + 3-oxotetradecanoyl-acp + ACP in the cytosol. dodecanoyl-[acyl-carrier-protein]:malonyl-[acyl-carrier-protein] C-acyltransferase (decarboxylating) (EC 2.3.1.179, 2.3.1.41), encoded by PRDB01000002_1_336 or PRDB01000009_1_46 or PRDB01000011_1_113 or PRDB01000011_1_117 or PRDB01000020_1_105.
- NADP + HMA <=> H+ + NADPH + 3-oxotetradecanoyl-acp in the cytosol. (3R)-3-Hydroxytetradecanoyl-[acyl-carrier-protein]:NADP+ oxidoreductase (EC 1.1.1.100), encoded by PRDB01000002_1_336 or PRDB01000004_1_486 or PRDB01000011_1_115.
- Acetyl-CoA + ACP <=> CoA + Acetyl-ACP in the cytosol. acetyl-CoA:[acyl-carrier-protein] S-acetyltransferase (EC 2.3.1.180), encoded by PRDB01000002_1_336 or PRDB01000011_1_117.
- H+ + Malonyl-acyl-carrierprotein- + Acetyl-ACP => CO2 + Acetoacetyl-ACP + ACP in the cytosol. Acyl-[acyl-carrier-protein]:malonyl-[acyl-carrier-protein] C-acyltransferase (decarboxylating) (EC 2.3.1.179, 2.3.1.41), encoded by PRDB01000002_1_336 or PRDB01000009_1_46 or PRDB01000011_1_113 or PRDB01000011_1_117 or PRDB01000020_1_105.
- NADP + (R)-3-Hydroxybutanoyl-[acyl-carrier protein] <=> H+ + NADPH + Acetoacetyl-ACP in the cytosol. (3R)-3-Hydroxybutanoyl-[acyl-carrier protein]:NADP+ oxidoreductase (EC 1.1.1.100), encoded by PRDB01000002_1_336 or PRDB01000004_1_486 or PRDB01000011_1_115.
- (R)-3-Hydroxybutanoyl-[acyl-carrier protein] => H2O + But-2-enoyl-[acyl-carrier protein] in the cytosol. (3R)-3-Hydroxybutanoyl-[acyl-carrier-protein] hydro-lyase (EC 4.2.1.59), encoded by PRDB01000001_1_1161 or PRDB01000017_1_95.
- H+ + NADH + But-2-enoyl-[acyl-carrier protein] => NAD + Butyryl-ACP in the cytosol. Butyryl-[acyl-carrier protein]:malonyl-CoA C-acyltransferase(decarboxylating, oxoacyl- and enoyl-reducing) (EC 1.3.1.9), encoded by PRDB01000002_1_336 or PRDB01000021_1_31.
- H+ + Butyryl-ACP + Malonyl-acyl-carrierprotein- => CO2 + 3-Oxohexanoyl-[acp] + ACP in the cytosol. butyryl-[acyl-carrier protein]:malonyl-[acyl-carrier-protein] C-acyltransferase (decarboxylating) (EC 2.3.1.179, 2.3.1.41), encoded by PRDB01000002_1_336 or PRDB01000009_1_46 or PRDB01000011_1_113 or PRDB01000011_1_117 or PRDB01000020_1_105.
- NADP + D-3-Hydroxyhexanoyl-[acp] <=> H+ + NADPH + 3-Oxohexanoyl-[acp] in the cytosol. (3R)-3-Hydroxyhexanoyl-[acyl-carrier-protein]:NADP+ oxidoreductase (EC 1.1.1.100), encoded by PRDB01000002_1_336 or PRDB01000004_1_486 or PRDB01000011_1_115.
- (R)-3-Hydroxyacyl-[acyl-carrier protein] <=> H2O + But-2-enoyl-[acyl-carrier protein] in the cytosol. 3-hydroxyacyl-[acyl-carrier-protein] dehydratase (n-C4:0) (EC 4.2.1.59), encoded by PRDB01000001_1_1161 or PRDB01000017_1_95.
- D-3-Hydroxyhexanoyl-[acp] <=> H2O + (2E)-Hexenoyl-[acp] in the cytosol. (3R)-3-Hydroxybutanoyl-[acyl-carrier-protein] hydro-lyase (EC 4.2.1.59), encoded by PRDB01000001_1_1161 or PRDB01000002_1_336 or PRDB01000017_1_95.
- H+ + NADH + (2E)-Hexenoyl-[acp] => NAD + Hexanoyl-ACP in the cytosol. Hexanoyl-[acyl-carrier protein]:malonyl-CoA C-acyltransferase(decarboxylating, oxoacyl- and enoyl-reducing) (EC 1.3.1.9), encoded by PRDB01000002_1_336 or PRDB01000021_1_31.
- H+ + Hexanoyl-ACP + Malonyl-acyl-carrierprotein- => CO2 + 3-oxooctanoyl-acp + ACP in the cytosol. hexanoyl-[acyl-carrier protein]:malonyl-[acyl-carrier-protein] C-acyltransferase (decarboxylating) (EC 2.3.1.179, 2.3.1.41), encoded by PRDB01000002_1_336 or PRDB01000009_1_46 or PRDB01000011_1_113 or PRDB01000011_1_117 or PRDB01000020_1_105.
- NADP + (R)-3-Hydroxyoctanoyl-[acyl-carrier protein] <=> H+ + NADPH + 3-oxooctanoyl-acp in the cytosol. (3R)-3-Hydroxyoctanoyl-[acyl-carrier-protein]:NADP+ oxidoreductase (EC 1.1.1.100), encoded by PRDB01000002_1_336 or PRDB01000004_1_486 or PRDB01000011_1_115.
- R-3-hydroxypalmitoyl-acyl-carrierprotein- <=> H2O + (2E)-Hexadecenoyl-[acp] in the cytosol. (3R)-3-Hydroxypalmitoyl-[acyl-carrier-protein] hydro-lyase (EC 4.2.1.59), encoded by PRDB01000001_1_1161 or PRDB01000002_1_336 or PRDB01000017_1_95.
- H+ + NADH + (2E)-Hexadecenoyl-[acp] => NAD + hexadecanoyl-acp in the cytosol. Hexadecanoyl-[acyl-carrier protein]:malonyl-CoA C-acyltransferase(decarboxylating, oxoacyl- and enoyl-reducing) (EC 1.3.1.9), encoded by PRDB01000002_1_336 or PRDB01000021_1_31.
- H+ + NADH + (2E)-Hexadecenoyl-[acp] => NAD + Palmitoyl-ACP in the cytosol. trans hexadecenoyl-[acp] reductase (EC 1.3.1.9), encoded by PRDB01000021_1_31.
- H+ + Malonyl-acyl-carrierprotein- + Palmitoyl-ACP => CO2 + ACP + 3-Oxooctadecanoyl-[acyl-carrier protein] in the cytosol. 3-oxoacyl-[acyl-carrier-protein] synthase (n-C18:0) (EC 2.3.1.179, 2.3.1.41), encoded by PRDB01000009_1_46 or PRDB01000011_1_113 or PRDB01000020_1_105.
- H+ + NADPH + 3-Oxooctadecanoyl-[acyl-carrier protein] <=> NADP + R-3-Hydroxyoctadecanoyl-acyl-carrierprotein- in the cytosol. 3-oxoacyl-[acyl-carrier-protein] reductase (n-C18:0) (EC 1.1.1.100), encoded by PRDB01000004_1_486 or PRDB01000011_1_115.
- R-3-Hydroxyoctadecanoyl-acyl-carrierprotein- => H2O + trans-octadec-2-enoyl-[acyl-carrier protein] in the cytosol. 3-hydroxyacyl-[acyl-carrier-protein] dehydratase (n-C18:0) (EC 4.2.1.59), encoded by PRDB01000001_1_1161 or PRDB01000017_1_95.
- (R)-3-Hydroxyoctanoyl-[acyl-carrier protein] => H2O + (2E)-Octenoyl-[acp] in the cytosol. (3R)-3-Hydroxybutanoyl-[acyl-carrier-protein] hydro-lyase (EC 4.2.1.59), encoded by PRDB01000001_1_1161 or PRDB01000002_1_336 or PRDB01000017_1_95.
- H+ + NADH + (2E)-Octenoyl-[acp] => NAD + Octanoyl-ACP in the cytosol. Octanoyl-[acyl-carrier protein]:malonyl-CoA C-acyltransferase(decarboxylating, oxoacyl- and enoyl-reducing) (EC 1.3.1.9), encoded by PRDB01000002_1_336 or PRDB01000021_1_31.
- H+ + Octanoyl-ACP + Malonyl-acyl-carrierprotein- => CO2 + 3-oxodecanoyl-acp + ACP in the cytosol. Octanoyl-[acyl-carrier protein]:malonyl-[acyl-carrier-protein] C-acyltransferase (decarboxylating) (EC 2.3.1.179, 2.3.1.41), encoded by PRDB01000002_1_336 or PRDB01000009_1_46 or PRDB01000011_1_113 or PRDB01000011_1_117 or PRDB01000020_1_105.
- H+ + NADPH + 3-oxodecanoyl-acp => NADP + (R)-3-Hydroxydecanoyl-[acyl-carrier protein] in the cytosol. (3R)-3-Hydroxydecanoyl-[acyl-carrier-protein]:NADP+ oxidoreductase (EC 1.1.1.100), encoded by PRDB01000002_1_336 or PRDB01000004_1_486 or PRDB01000011_1_115.
- (R)-3-Hydroxydecanoyl-[acyl-carrier protein] <=> H2O + (2E)-Decenoyl-[acp] in the cytosol. (3R)-3-Hydroxybutanoyl-[acyl-carrier-protein] hydro-lyase (EC 4.2.1.59), encoded by PRDB01000001_1_1161 or PRDB01000002_1_336 or PRDB01000017_1_95.
- H+ + NADH + (2E)-Decenoyl-[acp] => NAD + Decanoyl-ACP in the cytosol. Decanoyl-[acyl-carrier protein]:malonyl-CoA C-acyltransferase(decarboxylating, oxoacyl- and enoyl-reducing) (EC 1.3.1.9), encoded by PRDB01000002_1_336 or PRDB01000021_1_31.
- H+ + Decanoyl-ACP + Malonyl-acyl-carrierprotein- => CO2 + 3-oxododecanoyl-acp + ACP in the cytosol. Decanoyl-[acyl-carrier protein]:malonyl-[acyl-carrier-protein] C-acyltransferase (decarboxylating) (EC 2.3.1.179, 2.3.1.41), encoded by PRDB01000002_1_336 or PRDB01000009_1_46 or PRDB01000011_1_113 or PRDB01000011_1_117 or PRDB01000020_1_105.
- NADP + D-3-Hydroxydodecanoyl-[acp] <=> H+ + NADPH + 3-oxododecanoyl-acp in the cytosol. (3R)-3-Hydroxydodecanoyl-[acyl-carrier-protein]:NADP+ oxidoreductase (EC 1.1.1.100), encoded by PRDB01000002_1_336 or PRDB01000004_1_486 or PRDB01000011_1_115.
- HMA <=> H2O + (2E)-Tetradecenoyl-[acp] in the cytosol. (3R)-3-Hydroxypalmitoyl-[acyl-carrier-protein] hydro-lyase (EC 4.2.1.59), encoded by PRDB01000001_1_1161 or PRDB01000002_1_336 or PRDB01000017_1_95.
- H+ + NADH + (2E)-Tetradecenoyl-[acp] => NAD + Myristoyl-ACP in the cytosol. Tetradecanoyl-[acyl-carrier protein]:malonyl-CoA C-acyltransferase(decarboxylating, oxoacyl- and enoyl-reducing) (EC 1.3.1.9), encoded by PRDB01000002_1_336 or PRDB01000021_1_31.
- H+ + Myristoyl-ACP + Malonyl-acyl-carrierprotein- => CO2 + 3-oxohexadecanoyl-acp + ACP in the cytosol. Tetradecanoyl-[acyl-carrier protein]:malonyl-[acyl-carrier-protein] C-acyltransferase (decarboxylating) (EC 2.3.1.179, 2.3.1.41), encoded by PRDB01000002_1_336 or PRDB01000009_1_46 or PRDB01000011_1_113 or PRDB01000011_1_117 or PRDB01000020_1_105.
- NADP + R-3-hydroxypalmitoyl-acyl-carrierprotein- <=> H+ + NADPH + 3-oxohexadecanoyl-acp in the cytosol. (3R)-3-Hydroxypalmitoyl-[acyl-carrier-protein]:NADP+ oxidoreductase (EC 1.1.1.100), encoded by PRDB01000002_1_336 or PRDB01000004_1_486 or PRDB01000011_1_115.
- H+ + NADPH + 4-methyl-3-oxo-hexanoyl-ACP <=> NADP + 4-methyl-3-hydroxy-hexanoyl-ACP in the cytosol. 4-methyl-3-oxo-hexanoyl-ACP:NADP+ oxidoreductase (EC 1.1.1.100), encoded by PRDB01000004_1_486 or PRDB01000011_1_115.
- H+ + NADPH + 6-methyl-3-oxo-octanoyl-ACP <=> NADP + 6-methyl-3-hydroxy-octanoyl-ACP in the cytosol. 6-methyl-3-oxo-octanoyl-ACP:NADP+ oxidoreductase (EC 1.1.1.100), encoded by PRDB01000004_1_486 or PRDB01000011_1_115.
- H+ + NADPH + 8-methyl-3-oxo-decanoyl-ACP <=> NADP + 8-methyl-3-hydroxy-decanoyl-ACP in the cytosol. 8-methyl-3-oxo-decanoyl-ACP:NADP+ oxidoreductase (EC 1.1.1.100), encoded by PRDB01000004_1_486 or PRDB01000011_1_115.
- H+ + NADPH + 10-methyl-3-oxo-dodecanoyl-ACP <=> NADP + 10-methyl-3-hydroxy-dodecanoyl-ACP in the cytosol. 10-methyl-3-oxo-dodecanoyl-ACP:NADP+ oxidoreductase (EC 1.1.1.100), encoded by PRDB01000004_1_486 or PRDB01000011_1_115.
- H+ + NADPH + 12-methyl-3-oxo-tetra-decanoyl-ACP <=> NADP + 12-methyl-3-hydroxy-tetra-decanoyl-ACP in the cytosol. 12-methyl-3-oxo-tetra-decanoyl-ACP:NADP+ oxidoreductase (EC 1.1.1.100), encoded by PRDB01000004_1_486 or PRDB01000011_1_115.
- H+ + NADPH + 14-methyl-3-oxo-hexa-decanoyl-ACP <=> NADP + 14-methyl-3-hydroxy-hexa-decanoyl-ACP in the cytosol. 14-methyl-3-oxo-hexa-decanoyl-ACP:NADP+ oxidoreductase (EC 1.1.1.100), encoded by PRDB01000004_1_486 or PRDB01000011_1_115.
- H+ + NADPH + 5-methyl-3-oxo-hexanoyl-ACP <=> NADP + 5-methyl-3-hydroxy-hexanoyl-ACP in the cytosol. 5-methyl-3-oxo-hexanoyl-ACP:NADP+ oxidoreductase (EC 1.1.1.100), encoded by PRDB01000004_1_486 or PRDB01000011_1_115.
- H+ + NADPH + 7-methyl-3-oxo-octanoyl-ACP <=> NADP + 7-methyl-3-hydroxy-octanoyl-ACP in the cytosol. 7-methyl-3-oxo-octanoyl-ACP:NADP+ oxidoreductase (EC 1.1.1.100), encoded by PRDB01000004_1_486 or PRDB01000011_1_115.
- H+ + NADPH + 9-methyl-3-oxo-decanoyl-ACP <=> NADP + 9-methyl-3-hydroxy-decanoyl-ACP in the cytosol. 9-methyl-3-oxo-decanoyl-ACP:NADP+ oxidoreductase (EC 1.1.1.100), encoded by PRDB01000004_1_486 or PRDB01000011_1_115.
- H+ + NADPH + 11-methyl-3-oxo-dodecanoyl-ACP <=> NADP + 11-methyl-3-hydroxy-dodecanoyl-ACP in the cytosol. 11-methyl-3-oxo-dodecanoyl-ACP:NADP+ oxidoreductase (EC 1.1.1.100), encoded by PRDB01000004_1_486 or PRDB01000011_1_115.
- H+ + NADPH + 13-methyl-3-oxo-tetra-decanoyl-ACP <=> NADP + 13-methyl-3-hydroxy-tetra-decanoyl-ACP in the cytosol. 13-methyl-3-oxo-tetra-decanoyl-ACP:NADP+ oxidoreductase (EC 1.1.1.100), encoded by PRDB01000004_1_486 or PRDB01000011_1_115.
- H+ + NADPH + 15-methyl-3-oxo-hexa-decanoyl-ACP <=> NADP + 15-methyl-3-hydroxy-hexa-decanoyl-ACP in the cytosol. 15-methyl-3-oxo-hexa-decanoyl-ACP:NADP+ oxidoreductase (EC 1.1.1.100), encoded by PRDB01000004_1_486 or PRDB01000011_1_115.
- H+ + NADPH + 4-methyl-3-oxo-pentanoyl-ACP <=> NADP + 4-methyl-3-hydroxy-pentanoyl-ACP in the cytosol. 4-methyl-3-oxo-pentanoyl-ACP:NADP+ oxidoreductase (EC 1.1.1.100), encoded by PRDB01000004_1_486 or PRDB01000011_1_115.
- H+ + NADPH + 6-methyl-3-oxo-heptanoyl-ACP <=> NADP + 6-methyl-3-hydroxy-heptanoyl-ACP in the cytosol. 6-methyl-3-oxo-heptanoyl-ACP:NADP+ oxidoreductase (EC 1.1.1.100), encoded by PRDB01000004_1_486 or PRDB01000011_1_115.
- H+ + NADPH + 8-methyl-3-oxo-nonanoyl-ACP <=> NADP + 8-methyl-3-hydroxy-nonanoyl-ACP in the cytosol. 8-methyl-3-oxo-nonanoyl-ACP:NADP+ oxidoreductase (EC 1.1.1.100), encoded by PRDB01000004_1_486 or PRDB01000011_1_115.
- H+ + NADPH + 10-methyl-3-oxo-undecanoyl-ACP <=> NADP + 10-methyl-3-hydroxy-undecanoyl-ACP in the cytosol. 10-methyl-3-oxo-undecanoyl-ACP:NADP+ oxidoreductase (EC 1.1.1.100), encoded by PRDB01000004_1_486 or PRDB01000011_1_115.
- H+ + NADPH + 12-methyl-3-oxo-tridecanoyl-ACP <=> NADP + 12-methyl-3-hydroxy-tridecanoyl-ACP in the cytosol. 12-methyl-3-oxo-tridecanoyl-ACP:NADP+ oxidoreductase (EC 1.1.1.100), encoded by PRDB01000004_1_486 or PRDB01000011_1_115.
- H+ + NADPH + 14-methyl-3-oxo-pentadecanoyl-ACP <=> NADP + 14-methyl-3-hydroxy-pentadecanoyl-ACP in the cytosol. 14-methyl-3-oxo-pentadecanoyl-ACP:NADP+ oxidoreductase (EC 1.1.1.100), encoded by PRDB01000004_1_486 or PRDB01000011_1_115.
- H+ + NADPH + 3-Oxooctodecanoyl-ACP <=> NADP + 3-Hydroxyoctodecanoyl-ACP in the cytosol. 3-Hydroxyoctodecanoyl-ACP:NADP+ oxidoreductase (EC 1.1.1.100), encoded by PRDB01000004_1_486 or PRDB01000011_1_115.
- H+ + NADH + trans-2,3-Dehydroacyl-[acyl-carrier protein] => NAD + Acyl-[acyl-carrier protein] in the cytosol. acyl-[acyl-carrier-protein]:NAD+ oxidoreductase (EC 1.3.1.9), encoded by PRDB01000021_1_31.
- R-3-hydroxypalmitoyl-acyl-carrierprotein- <=> H2O + 2-Hexadecenoyl-[acyl-carrier protein] in the cytosol. (3R)-3-Hydroxypalmitoyl-[acyl-carrier protein] hydro-lyase (EC 4.2.1.59), encoded by PRDB01000001_1_1161 or PRDB01000017_1_95.
- H+ + NADH + (2E)-Octadecenoyl-[acp] => NAD + Stearoyl-[acyl-carrier protein] in the cytosol. rxn07579 (EC 1.3.1.9), encoded by PRDB01000021_1_31.
- H+ + Malonyl-acyl-carrierprotein- + cis-dec-3-enoyl-[acyl-carrier protein] => CO2 + ACP + 3-oxo-cis-dodec-5-enoyl-[acyl-carrier protein] in the cytosol. 3-oxoacyl-[acyl-carrier-protein] synthase (n-C12:1) (EC 2.3.1.179, 2.3.1.41), encoded by PRDB01000009_1_46 or PRDB01000011_1_113 or PRDB01000020_1_105.
- H+ + NADPH + 3-oxo-cis-dodec-5-enoyl-[acyl-carrier protein] <=> NADP + (R)-3-hydroxy-cis-dodec-5-enoyl-[acyl-carrier protein] in the cytosol. 3-oxoacyl-[acyl-carrier-protein] reductase (n-C12:1) (EC 1.1.1.100), encoded by PRDB01000004_1_486 or PRDB01000011_1_115.
- (R)-3-hydroxy-cis-dodec-5-enoyl-[acyl-carrier protein] => H2O + trans-3-cis-5-dodecenoyl-[acyl-carrier protein] in the cytosol. 3-hydroxyacyl-[acyl-carrier-protein] dehydratase (n-C12:1) (EC 4.2.1.59), encoded by PRDB01000001_1_1161 or PRDB01000017_1_95.
- H+ + NADH + trans-3-cis-5-dodecenoyl-[acyl-carrier protein] <=> NAD + cis-dodec-5-enoyl-[acyl-carrier protein] in the cytosol. enoyl-[acyl-carrier-protein] reductase (NADH) (n-C12:1) (EC 1.3.1.9), encoded by PRDB01000021_1_31.
- H+ + Malonyl-acyl-carrierprotein- + cis-dodec-5-enoyl-[acyl-carrier protein] => CO2 + ACP + 3-oxo-cis-myristol-7-eoyl-[acyl-carrier protein] in the cytosol. 3-oxoacyl-[acyl-carrier-protein] synthase (n-C14:1) (EC 2.3.1.179, 2.3.1.41), encoded by PRDB01000009_1_46 or PRDB01000011_1_113 or PRDB01000020_1_105.
- H+ + NADPH + 3-oxo-cis-myristol-7-eoyl-[acyl-carrier protein] <=> NADP + (R)-3-hydroxy-cis-myristol-7-eoyl-[acyl-carrier protein] in the cytosol. 3-oxoacyl-[acyl-carrier-protein] reductase (n-C14:1) (EC 1.1.1.100), encoded by PRDB01000004_1_486 or PRDB01000011_1_115.
- (R)-3-hydroxy-cis-myristol-7-eoyl-[acyl-carrier protein] => H2O + trans-3-cis-7-myristoleoyl-[acyl-carrier protein] in the cytosol. 3-hydroxyacyl-[acyl-carrier-protein] dehydratase (n-C14:1) (EC 4.2.1.59), encoded by PRDB01000001_1_1161 or PRDB01000017_1_95.
- H+ + NADH + trans-3-cis-7-myristoleoyl-[acyl-carrier protein] <=> NAD + Tetradecenoyl-ACP in the cytosol. enoyl-[acyl-carrier-protein] reductase (NADH) (n-C14:1) (EC 1.3.1.9), encoded by PRDB01000021_1_31.
- H+ + Malonyl-acyl-carrierprotein- + Tetradecenoyl-ACP => CO2 + ACP + 3-oxo-cis-palm-9-eoyl-[acyl-carrier protein] in the cytosol. 3-oxoacyl-[acyl-carrier-protein] synthase (n-C16:1) (EC 2.3.1.179, 2.3.1.41), encoded by PRDB01000009_1_46 or PRDB01000011_1_113 or PRDB01000020_1_105.
- H+ + NADPH + 3-oxo-cis-palm-9-eoyl-[acyl-carrier protein] <=> NADP + (R)-3-hydroxy-cis-palm-9-eoyl-[acyl-carrier protein] in the cytosol. 3-oxoacyl-[acyl-carrier-protein] reductase (n-C16:1) (EC 1.1.1.100), encoded by PRDB01000004_1_486 or PRDB01000011_1_115.
- (R)-3-hydroxy-cis-palm-9-eoyl-[acyl-carrier protein] => H2O + trans-3-cis-9-palmitoleoyl-[acyl-carrier protein] in the cytosol. 3-hydroxyacyl-[acyl-carrier-protein] dehydratase (n-C16:1) (EC 4.2.1.59), encoded by PRDB01000001_1_1161 or PRDB01000017_1_95.
- H+ + NADH + trans-3-cis-9-palmitoleoyl-[acyl-carrier protein] <=> NAD + Hexadecenoyl-ACP in the cytosol. enoyl-[acyl-carrier-protein] reductase (NADH) (n-C16:1) (EC 1.3.1.9), encoded by PRDB01000021_1_31.
- H+ + Malonyl-acyl-carrierprotein- + Hexadecenoyl-ACP => CO2 + ACP + 3-oxo-cis-vacc-11-enoyl-[acyl-carrier protein] in the cytosol. 3-oxoacyl-[acyl-carrier-protein] synthase (n-C18:1) (EC 2.3.1.179, 2.3.1.41), encoded by PRDB01000009_1_46 or PRDB01000011_1_113 or PRDB01000020_1_105.
- H+ + NADPH + 3-oxo-cis-vacc-11-enoyl-[acyl-carrier protein] <=> NADP + (R)-3-hydroxy-cis-vacc-11-enoyl-[acyl-carrier protein] in the cytosol. 3-oxoacyl-[acyl-carrier-protein] reductase (n-C18:1) (EC 1.1.1.100), encoded by PRDB01000004_1_486 or PRDB01000011_1_115.
- (R)-3-hydroxy-cis-vacc-11-enoyl-[acyl-carrier protein] => H2O + trans-3-cis-11-vacceoyl-[acyl-carrier protein] in the cytosol. 3-hydroxyacyl-[acyl-carrier-protein] dehydratase (n-C18:1) (EC 4.2.1.59), encoded by PRDB01000001_1_1161 or PRDB01000017_1_95.
- H+ + NADH + trans-3-cis-11-vacceoyl-[acyl-carrier protein] <=> NAD + Octadecenoyl-ACP in the cytosol. enoyl-[acyl-carrier-protein] reductase (NADH) (n-C18:1) (EC 1.3.1.9), encoded by PRDB01000021_1_31.
- H+ + Acetyl-CoA + Malonyl-acyl-carrierprotein- => CO2 + CoA + Acetoacetyl-ACP in the cytosol. beta-ketoacyl-ACP synthase (2) (EC 2.3.1.180), encoded by PRDB01000011_1_117.
- 12 H+ + 8 NADPH + 4 Malonyl-acyl-carrierprotein- + Iso-C6:0 ACP => 4 H2O + 4 CO2 + 8 NADP + 4 ACP + Iso-C14:0 ACP in the cytosol. b-ketoacyl synthetase (Iso-C14:0) (EC 2.3.1.179, 2.3.1.41), encoded by PRDB01000009_1_46 or PRDB01000011_1_113 or PRDB01000020_1_105.
- 12 H+ + 8 NADPH + 4 Malonyl-acyl-carrierprotein- + Iso-C7:0 ACP => 4 H2O + 4 CO2 + 8 NADP + 4 ACP + iso-C15:0 ACP in the cytosol. b-ketoacyl synthetase (Iso-C15:0) (EC 2.3.1.179, 2.3.1.41), encoded by PRDB01000009_1_46 or PRDB01000011_1_113 or PRDB01000020_1_105.
- 15 H+ + 10 NADPH + 5 Malonyl-acyl-carrierprotein- + Fatty Acid (n-C5:0 ACP) => 5 H2O + 5 CO2 + 10 NADP + 5 ACP + pentadecanoyl-ACP (n-C15:0ACP) in the cytosol. b-ketoacyl synthetase (C15:0) (EC 2.3.1.179, 2.3.1.41), encoded by PRDB01000009_1_46 or PRDB01000011_1_113 or PRDB01000020_1_105.
- 15 H+ + 10 NADPH + 5 Malonyl-acyl-carrierprotein- + Iso-C6:0 ACP => 5 H2O + 5 CO2 + 10 NADP + 5 ACP + Iso-C16:0 ACP in the cytosol. b-ketoacyl synthetase (Iso-C16:0) (EC 2.3.1.179, 2.3.1.41), encoded by PRDB01000009_1_46 or PRDB01000011_1_113 or PRDB01000020_1_105.
- 18 H+ + 12 NADPH + 6 Malonyl-acyl-carrierprotein- + Fatty Acid (n-C5:0 ACP) => 6 H2O + 6 CO2 + 12 NADP + 6 ACP + heptadecanoyl-ACP (n-C17:0ACP) in the cytosol. b-ketoacyl synthetase (C17:0) (EC 2.3.1.179, 2.3.1.41), encoded by PRDB01000009_1_46 or PRDB01000011_1_113 or PRDB01000020_1_105.

Genes: PRDB01000002_1_336, PRDB01000021_1_31, PRDB01000001_1_1161, PRDB01000017_1_95, PRDB01000004_1_486, PRDB01000011_1_115, PRDB01000009_1_46, PRDB01000011_1_113, PRDB01000011_1_117, PRDB01000020_1_105